Caulobacter crescentus CB15 SEED model (ModelSEED/ProjectNotebooks): Glutamine, Glutamate, Aspartate and Asparagine Biosynthesis
Organism: Caulobacter vibrioides CB15
5 reactions and 5 genes.

reaction | equation | compartment | EC | gene rule | PMID
L-Glutamine amidohydrolase | H2O + L-Glutamine -> NH3 + L-Glutamate | cytosol | 3.5.1.2 | peg.275 | -
L-Glutamate:ammonia ligase (ADP-forming) | ATP + NH3 + L-Glutamate -> ADP + Phosphate + L-Glutamine + H+ | cytosol | 6.3.1.2 | peg.1956 | -
L-Glutamate racemase | L-Glutamate <-> D-Glutamate | cytosol | 5.1.1.3 | peg.3677 | -
L-Glutamate:NAD+ oxidoreductase (deaminating) | H2O + NAD + L-Glutamate <-> NADH + NH3 + 2-Oxoglutarate + H+ | cytosol | 1.4.1.2 | peg.87 | -
L-Aspartate:2-oxoglutarate aminotransferase | 2-Oxoglutarate + L-Aspartate <-> L-Glutamate + Oxaloacetate | cytosol | 2.6.1.1 | peg.1375 | -